Path2Models BMID000000142103: Lysine biosynthesis
Organism: Pasteurella multocida subsp. multocida str. 3480
14 reactions and 12 genes.
The model assigns no subsystems; reactions are grouped by the KEGG pathway of their KEGG reaction, so a group may be only a fragment of its pathway. Arrows are two-way because the pipeline did not curate directions.

1. ATP:L-aspartate 4-phosphotransferase (MNXR861_i), EC 2.7.2.4
   ATP + L-aspartate(1-) ⇌ 4-phosphonato-L-aspartic acid(2-) + ADP  (intracellular)
   Genes: NT08PM_0313 or NT08PM_1223
   KEGG R00480

2. L-Aspartate-4-semialdehyde:NADP+ oxidoreductase (phosphorylating) (MNXR832_i), EC 1.2.1.11
   H(+) + 4-phosphonato-L-aspartic acid(2-) + NADPH ⇌ L-aspartate 4-semialdehyde + NADP(+) + phosphate  (intracellular)
   Genes: NT08PM_1969
   KEGG R02291

3. L-Homoserine:NAD+ oxidoreductase (MNXR3044_i), EC 1.1.1.3
   H(+) + NADH(2-) + L-aspartate 4-semialdehyde ⇌ L-homoserine zwitterion + NAD(+)  (intracellular)
   Genes: NT08PM_1223
   KEGG R01773

4. L-homoserine:NADP+ oxidoreductase (MNXR3045_i), EC 1.1.1.3
   H(+) + L-aspartate 4-semialdehyde + NADPH ⇌ L-homoserine zwitterion + NADP(+)  (intracellular)
   Genes: NT08PM_1223
   KEGG R01775

5. 2,3,4,5-Tetrahydrodipicolinate:NADP+ oxidoreductase (MNXR1556_i), EC 1.3.1.26
   H(+) + NADPH + (S)-2,3-dihydrodipicolinate ⇌ (S)-2,3,4,5-tetrahydrodipicolinate(2-) + NADP(+)  (intracellular)
   Genes: NT08PM_0545
   KEGG R04199

6. 2,3,4,5-Tetrahydrodipicolinate:NAD+ oxidoreductase (MNXR15595_i), EC 1.3.1.26
   H(+) + NADH(2-) + (S)-2,3-dihydrodipicolinate ⇌ (S)-2,3,4,5-tetrahydrodipicolinate(2-) + NAD(+)  (intracellular)
   Genes: NT08PM_0545
   KEGG R04198

7. Succinyl-CoA:2,3,4,5-tetrahydropyridine-2,6-dicarboxylate N-succinyltransferase (MNXR5036_i), EC 2.3.1.117
   H2O + (S)-2,3,4,5-tetrahydrodipicolinate(2-) + succinyl-CoA(5-) ⇌ CoA + L-2-succinylamino-6-oxoheptanedioate(3-)  (intracellular)
   Genes: NT08PM_0617
   KEGG R04365

8. N-Succinyl-L-2,6-diaminoheptanedioate:2-oxoglutarate amino-transferase (MNXR32377_i), EC 2.6.1.17
   L-2-succinylamino-6-oxoheptanedioate(3-) + L-glutamate ⇌ N-(3-carboxylatopropionyl)-LL-2,6-diaminopimelate(2-) + 2-oxoglutarate  (intracellular)
   Genes: NT08PM_0972
   KEGG R04475

9. N-Succinyl-LL-2,6-diaminoheptanedioate amidohydrolase (MNXR4792_i), EC 3.5.1.18
   succinate(2-) + (2S,6S)-2,6-diaminopimelic acid dizwitterion ⇌ N-(3-carboxylatopropionyl)-LL-2,6-diaminopimelate(2-) + H2O  (intracellular)
   Genes: NT08PM_0205
   KEGG R02734

10. L-aspartate-4-semialdehyde hydro-lyase [adding pyruvate and cyclizing; (2S,4S)-4-hydroxy-2,3,4,5-tetrahydrodipicolinate-forming] (MNXR61396_i), EC 4.3.3.-, 4.3.3.7
   pyruvate + L-aspartate 4-semialdehyde ⇌ H(+) + H2O + (4S)-4-hydroxy-2,3,4,5-tetrahydro-(2S)-dipicolinate  (intracellular)
   Genes: NT08PM_0174
   KEGG R10147

11. UDP-N-acetylmuramoyl-L-alanyl-D-glutamyl-meso-2,6-diaminoheptanedioate:D-alanyl-D-alanine ligase(ADP-forming) (MNXR5251_i), EC 6.3.2.10, 6.3.2.15
   H(+) + UDP-N-acetylmuramoyl-L-alanyl-D-glutamyl-6-carboxy-L-lysyl-D-alanyl-D-alanine + ADP + phosphate ⇌ UDP-N-acetylmuramoyl-L-alanyl-D-gamma-glutamyl-meso-2,6-diaminoheptanedioate(4-) + ATP + D-alanyl-D-alanine  (intracellular)
   Genes: NT08PM_1197
   KEGG R04617

12. UDP-N-acetylmuramoyl-L-alanyl-D-glutamate:(L)-meso-2,6-diaminoheptanedioate gamma-ligase (ADP-forming) (MNXR5186_i), EC 6.3.2.13
   H(+) + UDP-N-acetylmuramoyl-L-alanyl-D-gamma-glutamyl-meso-2,6-diaminoheptanedioate(4-) + ADP + phosphate ⇌ ATP + meso-2,6-diaminopimelic acid dizwitterion + UDP-N-acetylmuramoyl-L-alanyl-D-glutamate(4-)  (intracellular)
   Genes: NT08PM_1198
   KEGG R02788

13. LL-2,6-Diaminoheptanedioate 2-epimerase (MNXR1432_i), EC 5.1.1.7
   (2S,6S)-2,6-diaminopimelic acid dizwitterion ⇌ meso-2,6-diaminopimelic acid dizwitterion  (intracellular)
   Genes: NT08PM_2040
   KEGG R02735

14. meso-2,6-diaminoheptanedioate carboxy-lyase (L-lysine-forming) (MNXR1430_i), EC 4.1.1.20
   H(+) + meso-2,6-diaminopimelic acid dizwitterion ⇌ CO(2) + L-lysinium(1+)  (intracellular)
   Genes: NT08PM_1737
   KEGG R00451

Genes: NT08PM_0313, NT08PM_1223, NT08PM_1969, NT08PM_1197, NT08PM_0174, NT08PM_0545, NT08PM_0617, NT08PM_0972, NT08PM_0205, NT08PM_2040, NT08PM_1737, NT08PM_1198